De Novo Triacylglycerol Biosynthesis TG(24:1(15Z)/16:0/22:5(4Z,7Z,10Z,13Z,16Z)) (SMP0023809, PW024684)

Organism: Homo sapiens
Category: Metabolic

Steps
1. NADH + Dihydroxyacetone phosphate + Hydrogen Ion => NAD + Glycerol 3-phosphate; catalyst: Glycerol-3-phosphate dehydrogenase [NAD(+)], cytoplasmic (GPD1)
2. Nervonoyl-CoA + Glycerol 3-phosphate => Coenzyme A + LPA(24:1(15Z)/0:0); catalyst: Glycerol-3-phosphate acyltransferase 1, mitochondrial (GPAM)
3. Palmityl-CoA + LPA(24:1(15Z)/0:0) => Coenzyme A + PA(24:1(15Z)/16:0); catalyst: 1-acyl-sn-glycerol-3-phosphate acyltransferase alpha (AGPAT1)
4. Water + PA(24:1(15Z)/16:0) => DG(24:1(15Z)/16:0/0:0) + Phosphate; catalyst: Phosphatidate phosphatase LPIN1 (LPIN1)
5. DG(24:1(15Z)/16:0/0:0) + Osbondoyl-CoA => Coenzyme A + TG(24:1(15Z)/16:0/22:5(4Z,7Z,10Z,13Z,16Z)); catalyst: Diacylglycerol O-acyltransferase 1 (DGAT1)

Linked pathways
Glycolysis via Dihydroxyacetone phosphate

Proteins
Glycerol-3-phosphate acyltransferase 1, mitochondrial (GPAM, Q9HCL2); Glycerol-3-phosphate dehydrogenase [NAD(+)], cytoplasmic (GPD1, P21695); 1-acyl-sn-glycerol-3-phosphate acyltransferase alpha (AGPAT1, Q99943); Diacylglycerol O-acyltransferase 1 (DGAT1, O75907); Phosphatidate phosphatase LPIN1 (LPIN1, Q14693)

Metabolites
Coenzyme A; DG(24:1(15Z)/16:0/0:0); Dihydroxyacetone phosphate; Glycerol 3-phosphate; Hydrogen Ion; LPA(24:1(15Z)/0:0); NAD; NADH; Nervonoyl-CoA; Osbondoyl-CoA; PA(24:1(15Z)/16:0); Palmityl-CoA; Phosphate; TG(24:1(15Z)/16:0/22:5(4Z,7Z,10Z,13Z,16Z)); Water

Description
A triglyceride (TG, triacylglycerol, TAG, or triacylglyceride) is an ester derived from glycerol and three fatty acids. Triglycerides are the main constituents of body fat in humans and other animals, as well as vegetable fat. They are also present in the blood to enable the bidirectional transference of adipose fat and blood glucose from the liver, and are a major component of human skin oils. (Wikipedia) De novo biosynthesis of triglycerides is also known as the phosphatidic acid pathway, and it is mainly associated with the liver and adipose tissue. All membrane-localized enzymes are coloured dark green in the image. First, dihydroxyacetone phosphate (or glycerone phosphate) from glycolysis is used by the cytosolic enzyme glycerol-3-phosphate dehydrogenase [NAD(+)] to synthesize sn-glycerol 3-phosphate. Second, the mitochondrial outer membrane enzyme glycerol-3-phosphate acyltransferase esterifies an acyl-group to the sn-1 position of sn-glycerol 3-phosphate to form 1-acyl-sn-glycerol 3-phosphate (lysophosphatidic acid or LPA). The next three steps are localized to the endoplasmic reticulum membrane. The enzyme 1-acyl-sn-glycerol-3-phosphate acyltransferase converts LPA into phosphatidic acid (1,2-diacyl-sn-glycerol 3-phosphate) by esterifying an acyl-group to the sn-2 position of the glycerol backbone. Next, magnesium-dependent phosphatidate phosphatase catalyzes the conversion of phosphatidic acid into diacylglycerol. Last, the enzyme diacylglycerol O-acyltransferase synthesizes triacylglycerol from diacylglycerol and a fatty acyl-CoA.

References
PMID 18238778, PMID 21873652, PMID 16214399, PMID 8944226, PMID 24549054, PMID 7772607, PMID 14702039, PMID 17974005